Cardiolipin Biosynthesis CL(i-13:0/i-15:0/i-15:0/a-15:0)[rac] (SMP0434388)

Organism: Homo sapiens
Category: Metabolite Pathway / Metabolic

Description
Cardiolipin (CL) is an important component of the inner mitochondrial membrane where it constitutes about 20% of the total lipid composition. It is essential for the optimal function of numerous enzymes that are involved in mitochondrial energy metabolism (Wikipedia). Cardiolipin biosynthesis occurs mainly in the mitochondria, but there also exists an alternative synthesis route for CDP-diacylglycerol that takes place in the endoplasmic reticulum. This second route may supplement this pathway. All membrane-localized enzymes are coloured dark green in the image. First, dihydroxyacetone phosphate (or glycerone phosphate) from glycolysis is used by the cytosolic enzyme glycerol-3-phosphate dehydrogenase [NAD(+)] to synthesize sn-glycerol 3-phosphate. Second, the mitochondrial outer membrane enzyme glycerol-3-phosphate acyltransferase esterifies an acyl-group to the sn-1 position of sn-glycerol 3-phosphate to form 1-acyl-sn-glycerol 3-phosphate (lysophosphatidic acid or LPA). Third, the enzyme 1-acyl-sn-glycerol-3-phosphate acyltransferase converts LPA into phosphatidic acid (PA or 1,2-diacyl-sn-glycerol 3-phosphate) by esterifying an acyl-group to the sn-2 position of the glycerol backbone. PA is then transferred to the inner mitochondrial membrane to continue cardiolipin synthesis. Fourth, magnesium-dependent phosphatidate cytidylyltransferase catalyzes the conversion of PA into CDP-diacylglycerol. Fifth, CDP-diacylglycerol--glycerol-3-phosphate 3-phosphatidyltransferase synthesizes phosphatidylglycerophosphate (PGP). Sixth, phosphatidylglycerophosphatase and protein-tyrosine phosphatase dephosphorylates PGP to form phosphatidylglycerol (PG). Last, cardiolipin synthase catalyzes the synthesis of cardiolipin by transferring a phosphatidyl group from a second CDP-diacylglycerol to PG. It requires a divalent metal cation cofactor.

Reactions among these elements
1. Dihydroxyacetone phosphate + NADH => Glycerol 3-phosphate + NAD; enzyme: Glycerol-3-phosphate dehydrogenase [NAD(+)], cytoplasmic (GPD1)
2. Isotridecanoyl-CoA + Glycerol 3-phosphate => Coenzyme A + LysoPA(i-13:0/0:0); enzyme: Glycerol-3-phosphate acyltransferase (GPAM)
3. LysoPA(i-13:0/0:0) + Isopentadecanoyl-CoA => PA(i-13:0/i-15:0) + Coenzyme A; enzyme: 1-Acyl-sn-glycerol-3-phosphate acyltransferase epsilon (AGPAT5)
4. Cytidine triphosphate + PA(i-13:0/i-15:0) => Pyrophosphate + CDP-DG(i-13:0/i-15:0); enzyme: Phosphatidate cytidylyltransferase 2 (CDS2)
5. CDP-DG(i-13:0/i-15:0) + Glycerol 3-phosphate => PGP(i-13:0/i-15:0) + Cytidine monophosphate; enzyme: CDP-diacylglycerol--glycerol-3-phosphate 3-phosphatidyltransferase, mitochondrial (PGS1)

Proteins
Glycerol-3-phosphate dehydrogenase [NAD(+)], cytoplasmic (GPD1, P21695); 1-Acyl-sn-glycerol-3-phosphate acyltransferase epsilon (AGPAT5, Q9NUQ2); Phosphatidate cytidylyltransferase 2 (CDS2, O95674); CDP-diacylglycerol--glycerol-3-phosphate 3-phosphatidyltransferase, mitochondrial (PGS1, Q32NB8); Phosphatidylglycerophosphatase and protein-tyrosine phosphatase 1 (PTPMT1, Q8WUK0); Cardiolipin synthase (CRLS1, Q9UJA2); Glycerol-3-phosphate acyltransferase

Genes in the diagram
GPAM

Metabolites
CDP-DG(i-13:0/i-15:0); CDP-DG(i-15:0/a-15:0); Coenzyme A; Cytidine monophosphate; Cytidine triphosphate; Dihydroxyacetone phosphate; Glycerol 3-phosphate; Hydrogen Ion; Isopentadecanoyl-CoA; Isotridecanoyl-CoA; LysoPA(i-13:0/0:0); NAD; NADH; PA(i-13:0/i-15:0); PG(16:0/16:0); PGP(i-13:0/i-15:0); Phosphate; Pyrophosphate; Water

References
PMID 16678169, PMID 21173190, PMID 22409430, PMID 16460752, PMID 24549054, PMID 7772607, PMID 14702039, PMID 17974005